One subsystem of TBhypo680Balanced (celawson87/reverseEcology), a genome-scale metabolic model of an organism or community that the file does not name: 3 reactions and 1 gene.

1. Acetate:CoA ligase (AMP-forming), EC 6.2.1.1
   ATP + CoA + H+ + Acetate <-> Acetyl-CoA + PPi + AMP  (cytoplasm)
   Genes: kb|g.234918.CDS.207

2. Propanoate:CoA ligase (AMP-forming), EC 6.2.1.1, 6.2.1.17
   ATP + H+ + Propionate -> PPi + Propionyladenylate  (cytoplasm)
   Genes: kb|g.234918.CDS.207

3. Propinol adenylate:CoA ligase (AMP-forming), EC 6.2.1.1, 6.2.1.17
   CoA + Propionyladenylate -> Propionyl-CoA + AMP  (cytoplasm)
   Genes: kb|g.234918.CDS.207

Subsystem: Protein Acetylation and Deacetylation in Bacteria|Methylcitrate cycle|Ketoisovalerate oxidoreductase|Pyruvate metabolism II: acetyl-CoA, acetogenesis from pyruvate